# DNA replication - Tardiphaga sp. vice278
KEGG pathway tarc03030
Organism: Tardiphaga sp. vice278 (Prokaryotes > Bacteria > Alphaproteobacteria > Tardiphaga)
Genes are placed on KEGG's reference pathway by orthology. The organism may not use every step.
Only part of this genome's gene assignments is listed here.
Class: Genetic Information Processing > Replication and repair

[Genes]
* dnaE (FNL53_13980): DNA polymerase III subunit alpha [K02337; EC 2.7.7.7]
* rnhA (FNL53_04210): ribonuclease HI [K03469; EC 3.1.26.4]
